Cardiolipin Biosynthesis CL(i-15:0/i-15:0/17:0/18:2(9Z,11Z)) (PW599521)

Organism: Bos taurus
Category: Metabolic
Propagated by homology from PW450753

Reactions among these elements:
1. Dihydroxyacetone phosphate + NADH => Glycerol 3-phosphate + NAD; catalyst: Glycerol-3-phosphate dehydrogenase [NAD(+)], cytoplasmic (GPD1)
2. Isopentadecanoyl-CoA + Glycerol 3-phosphate => Coenzyme A + LysoPA(i-15:0/0:0); catalyst: Glycerol-3-phosphate acyltransferase

Proteins:
Glycerol-3-phosphate dehydrogenase [NAD(+)], cytoplasmic (GPD1, Q5EA88); Glycerol-3-phosphate dehydrogenase [NAD(+)], cytoplasmic (GPD1, Q2HJE6); Phosphatidate cytidylyltransferase 2 (CDS2, A0JNC1); CDP-diacylglycerol--glycerol-3-phosphate 3-phosphatidyltransferase, mitochondrial (PGS1, Q2KJ28); Glycerol-3-phosphate acyltransferase; 1-Acyl-sn-glycerol-3-phosphate acyltransferase epsilon; Phosphatidylglycerophosphatase and protein-tyrosine phosphatase 1; Cardiolipin synthase

Genes in the diagram:
GPAM, AGPAT4, PTPMT1, CRLS1

Metabolites:
CDP-DG(i-15:0/i-15:0); Coenzyme A; Cytidine monophosphate; Cytidine triphosphate; Dihydroxyacetone phosphate; Glycerol 3-phosphate; Hydrogen Ion; Isopentadecanoyl-CoA; LysoPA(i-15:0/0:0); NAD; NADH; PA(i-15:0/i-15:0); PG(16:0/16:0); Phosphate; Pyrophosphate; Water

Description:
Cardiolipin (CL) is an important component of the inner mitochondrial membrane where it constitutes about 20% of the total lipid composition. It is essential for the optimal function of numerous enzymes that are involved in mitochondrial energy metabolism (Wikipedia). Cardiolipin biosynthesis occurs mainly in the mitochondria, but there also exists an alternative synthesis route for CDP-diacylglycerol that takes place in the endoplasmic reticulum. This second route may supplement this pathway. All membrane-localized enzymes are coloured dark green in the image. First, dihydroxyacetone phosphate (or glycerone phosphate) from glycolysis is used by the cytosolic enzyme glycerol-3-phosphate dehydrogenase [NAD(+)] to synthesize sn-glycerol 3-phosphate. Second, the mitochondrial outer membrane enzyme glycerol-3-phosphate acyltransferase esterifies an acyl-group to the sn-1 position of sn-glycerol 3-phosphate to form 1-acyl-sn-glycerol 3-phosphate (lysophosphatidic acid or LPA). Third, the enzyme 1-acyl-sn-glycerol-3-phosphate acyltransferase converts LPA into phosphatidic acid (PA or 1,2-diacyl-sn-glycerol 3-phosphate) by esterifying an acyl-group to the sn-2 position of the glycerol backbone. PA is then transferred to the inner mitochondrial membrane to continue cardiolipin synthesis. Fourth, magnesium-dependent phosphatidate cytidylyltransferase catalyzes the conversion of PA into CDP-diacylglycerol. Fifth, CDP-diacylglycerol--glycerol-3-phosphate 3-phosphatidyltransferase synthesizes phosphatidylglycerophosphate (PGP). Sixth, phosphatidylglycerophosphatase and protein-tyrosine phosphatase dephosphorylates PGP to form phosphatidylglycerol (PG). Last, cardiolipin synthase catalyzes the synthesis of cardiolipin by transferring a phosphatidyl group from a second CDP-diacylglycerol to PG. It requires a divalent metal cation cofactor.